D-Alanine metabolism in Liberibacter crescens BT-1
Subsystem of KBase model GCF_000325745.1, a genome-scale metabolic model of Liberibacter crescens BT-1. It holds 3 reactions and 1 gene.
The model file names no subsystems; reactions are grouped by the subsystem or pathway that their identifiers have in BiGG, VMH, KEGG or MetaCyc, so a group may be only a fragment of its pathway.

- L-Alanine ⇌ D-Alanine in the cytosol. alanine racemase (EC 5.1.1.1), encoded by B488_RS01575.
- ATP + 2 D-Alanine → ADP + Phosphate + H+ + Ala-Ala in the cytosol. D-AlanineD-Alanine ligase (ADP-forming) (EC 6.3.2.4), no gene assigned.
- Pyruvate + D-Glutamate → 2-Oxoglutarate + D-Alanine in the cytosol. D-Alanine:2-oxoglutarate aminotransferase (EC 2.6.1.21), no gene assigned.